EMBL GEMs Prevotella nanceiensis DSM 19126 JCM 15639: Glutamate metabolism
Organism: Prevotella nanceiensis DSM 19126 JCM 15639
4 reactions and 3 genes.
The model file names no subsystems; reactions are grouped by the subsystem or pathway that their identifiers have in BiGG, VMH, KEGG or MetaCyc, so a group may be only a fragment of its pathway.

1. Glutamine synthetase (GLNS), EC 6.3.1.2
   ATP + L-Glutamate + Ammonium => ADP + L-Glutamine + H+ + Phosphate  (cytosol)
   Genes: A3GM_RS0106000

2. Glutaminase (GLUN), EC 6.3.5.5
   L-Glutamine + H2O => L-Glutamate + Ammonium  (cytosol)
   Genes: A3GM_RS0104090

3. Glutamate dehydrogenase  NAD (GLUDxi), EC 1.4.1.4
   L-Glutamate + H2O + NAD+ => 2-Oxoglutarate + H+ + NADH + Ammonium  (cytosol)
   Genes: A3GM_RS0101130

4. Glutamate dehydrogenase (NADP) (GLUDy), EC 1.4.1.4
   L-Glutamate + H2O + NADP+ <=> 2-Oxoglutarate + H+ + NADPH + Ammonium  (cytosol)
   Genes: A3GM_RS0101130

Genes: A3GM_RS0106000, A3GM_RS0101130, A3GM_RS0104090